# Carbon fixation in photosynthetic organisms - Streptococcus agalactiae COH1
KEGG pathway sagt00710
Organism: Streptococcus agalactiae COH1 (Prokaryotes > Bacteria > Bacilli > Streptococcus)
The steps and any description are KEGG's general ones. This genome's genes are matched to them by orthology.
Class: Metabolism > Energy metabolism

[Reductive pentose phosphate cycle (Calvin cycle) (module M00165, partly present)]
1) CO2 + D-Ribulose 1,5-bisphosphate => 3-Phospho-D-glycerate. Reaction R00024. No gene is listed for this step.
2) 3-Phospho-D-glycerate => 3-Phospho-D-glyceroyl phosphate. ATP + 3-Phospho-D-glycerate <=> ADP + 3-Phospho-D-glyceroyl phosphate (R01512, EC 2.7.2.3). Catalysed by phosphoglycerate kinase: GBSCOH1_1612.
3) 3-Phospho-D-glyceroyl phosphate => D-Glyceraldehyde 3-phosphate. D-Glyceraldehyde 3-phosphate + Orthophosphate + NAD+ <=> 3-Phospho-D-glyceroyl phosphate + NADH + H+ (R01061, EC 1.2.1.12). Catalysed by glyceraldehyde 3-phosphate dehydrogenase (phosphorylating): GBSCOH1_1614.
4) D-Glyceraldehyde 3-phosphate <=> Glycerone phosphate (R01015, EC 5.3.1.1). Catalysed by triosephosphate isomerase (TIM): GBSCOH1_0689.
5) D-Glyceraldehyde 3-phosphate + Glycerone phosphate => D-Fructose 1,6-bisphosphate. D-Fructose 1,6-bisphosphate <=> Glycerone phosphate + D-Glyceraldehyde 3-phosphate (R01068, EC 4.1.2.13). Catalysed by fructose-bisphosphate aldolase, class II: GBSCOH1_0128.
6) D-Fructose 1,6-bisphosphate => D-Fructose 6-phosphate. D-Fructose 1,6-bisphosphate + H2O <=> D-Fructose 6-phosphate + Orthophosphate (R00762, EC 3.1.3.11). Catalysed by fructose-1,6-bisphosphatase III: GBSCOH1_0500.
7) D-Fructose 6-phosphate + D-Glyceraldehyde 3-phosphate <=> D-Erythrose 4-phosphate + D-Xylulose 5-phosphate (R01067, EC 2.2.1.1). Catalysed by transketolase: GBSCOH1_0198, GBSCOH1_0199, GBSCOH1_0260.
8) D-Erythrose 4-phosphate + Glycerone phosphate => Sedoheptulose 1,7-bisphosphate. Sedoheptulose 1,7-bisphosphate <=> Glycerone phosphate + D-Erythrose 4-phosphate (R01829, EC 4.1.2.13). Catalysed by fructose-bisphosphate aldolase, class II: GBSCOH1_0128.
9) From the product of step 7: D-Erythrose 4-phosphate + D-Fructose 6-phosphate => Sedoheptulose 7-phosphate + D-Glyceraldehyde 3-phosphate. Sedoheptulose 7-phosphate + D-Glyceraldehyde 3-phosphate <=> D-Erythrose 4-phosphate + D-Fructose 6-phosphate (R08575, EC 2.2.1.2). Catalysed by transaldolase: GBSCOH1_1656.
10) From the product of step 8: Sedoheptulose 1,7-bisphosphate => Sedoheptulose 7-phosphate. Reaction R01845. No gene is listed for this step.
11) Sedoheptulose 7-phosphate + D-Glyceraldehyde 3-phosphate <=> D-Ribose 5-phosphate + D-Xylulose 5-phosphate (R01641, EC 2.2.1.1). Catalysed by transketolase: GBSCOH1_0198, GBSCOH1_0199, GBSCOH1_0260.
12) D-Ribose 5-phosphate <=> D-Ribulose 5-phosphate (R01056, EC 5.3.1.6). Catalysed by ribose 5-phosphate isomerase A: GBSCOH1_1089.
13) From the product of step 11: D-Xylulose 5-phosphate => D-Ribulose 5-phosphate. D-Ribulose 5-phosphate <=> D-Xylulose 5-phosphate (R01529, EC 5.1.3.1). Catalysed by ribulose-phosphate 3-epimerase: GBSCOH1_1622.
14) D-Ribulose 5-phosphate => D-Ribulose 1,5-bisphosphate. Reaction R01523. No gene is listed for this step.

[C4-dicarboxylic acid cycle, NADP - malic enzyme type (module M00172, partly present)]
1) Phosphoenolpyruvate => Oxaloacetate. Orthophosphate + Oxaloacetate <=> H2O + Phosphoenolpyruvate + CO2 (R00345, EC 4.1.1.31). Catalysed by phosphoenolpyruvate carboxylase: GBSCOH1_0686.
2) Oxaloacetate => (S)-Malate. Reaction R00343. No gene is listed for this step.
3) (S)-Malate <=> Pyruvate + CO2. Reaction R00216. No gene is listed for this step.
4) Pyruvate => Phosphoenolpyruvate. ATP + Pyruvate + Orthophosphate <=> AMP + Phosphoenolpyruvate + Diphosphate (R00206, EC 2.7.9.1). Catalysed by pyruvate, orthophosphate dikinase: GBSCOH1_1521.
